One subsystem of AGORA2 Salmonella enterica subsp enterica serovar Heidelberg str CFSAN00325, a genome-scale metabolic model of Salmonella enterica subsp enterica serovar Heidelberg str CFSAN00325, version 2.01: 75 reactions and 43 genes.

- 2,3-cyclic UMP(1-) + H2O -> 3-UMP(2-) + H+ in the cytosol. 2,3-Cyclic UMP 3-nucleotidohydrolase (EC 3.1.4.16), encoded by CFSAN00325_RS40225. MetaNetX MNXR34.
- 2,3-Cyclic CMP + H2O -> 3-cmp + H+ in the cytosol. 2,3-Cyclic CMP 3-nucleotidohydrolase (EC 3.1.4.16), encoded by CFSAN00325_RS40225. MetaNetX MNXR35.
- 2,3-Cyclic AMP + H2O -> 3-AMP(2-) + H+ in the cytosol. 2,3-Cyclic AMP 3-nucleotidohydrolase (EC 3.1.4.16), encoded by CFSAN00325_RS40225. MetaNetX MNXR36.
- 2,3-Cyclic GMP + H2O -> 3-GMP + H+ in the cytosol. 2,3-Cyclic GMP 3-nucleotidohydrolase (EC 3.1.4.16), encoded by CFSAN00325_RS40225. MetaNetX MNXR37.
- AMP + ATP <-> 2 ADP in the cytosol. Adenylate Kinase (EC 2.7.4.3), encoded by 1182167.3.4449_17.peg. Rhea 12976; KEGG R00127; MetaNetX MNXR95450.
- AMP + triphosphate(5-) <-> ADP + Diphosphate in the cytosol. adenylate kinase (Inorganic triphosphate) (EC 2.7.4.3), encoded by CFSAN00325_RS47765 or CFSAN00325_RS44900. MetaNetX MNXR480.
- AMP + GTP <-> ADP + GDP in the cytosol. Adentylate Kinase (GTP) (EC 2.7.4.10, 2.7.4.4), encoded by 1182167.3.4449_17.peg. MetaNetX MNXR95452.
- ATP -> 3,5-cyclic AMP(1-) + Diphosphate in the cytosol. Adenylate Cyclase (EC 4.6.1.1), encoded by (CFSAN00325_RS24225 or CFSAN00325_RS43145) or (CFSAN00325_RS24225 or CFSAN00325_RS43145). Rhea 15392; KEGG R00089; MetaNetX MNXR95444.
- ADPribose + H2O -> AMP + 2 H+ + alpha-D-Ribose 5-phosphate in the cytosol. ADPribose Diphosphatase (EC 3.6.1.13), encoded by CFSAN00325_RS43060. MetaNetX MNXR95480.
- AMP + H2O -> Adenine + alpha-D-Ribose 5-phosphate in the cytosol. AMP nucleosidase (EC 3.2.2.4), encoded by CFSAN00325_RS31215. MetaNetX MNXR68363.
- Adenosine + phosphate <-> Adenine + alpha-D-Ribose 1-phosphate in the cytosol. Purine-Nucleoside Phosphorylase (Adenosine) (EC 2.4.2.1), encoded by CFSAN00325_RS41375 or CFSAN00325_RS24785. Rhea 27645; KEGG R01561; MetaNetX MNXR103343.
- phosphate + xanthosine <-> alpha-D-Ribose 1-phosphate + Xanthine in the cytosol. Purine-Nucleoside Phosphorylase (Xanthosine) (EC 2.4.2.-, 2.4.2.1), encoded by CFSAN00325_RS41375 or CFSAN00325_RS24785. Rhea 27641; KEGG R02297; MetaNetX MNXR103349.
- P(1),P(4)-bis(5-adenosyl) tetraphosphate(4-) + H2O -> 2 ADP + 2 H+ in the cytosol. Ap4A hydrolase (EC 3.6.1.41), encoded by CFSAN00325_RS37265. MetaNetX MNXR734.
- H2O + adenosine 3,5-bismonophosphate(4-) -> AMP + phosphate in the cytosol. 3, 5-Bisphosphate Nucleotidase (EC 3.1.3.7, 3.1.3.97), encoded by CFSAN00325_RS40220. Rhea 10043; KEGG R00188; MetaNetX MNXR96321.
- ATP + Cytidine -> ADP + CMP + H+ in the cytosol. ATPcytidine 5-Phosphotransferase (EC 2.7.1.213, 2.7.1.48), encoded by CFSAN00325_RS30650. Rhea 24677; KEGG R00513; MetaNetX MNXR97041.
- Cytidine + GTP -> CMP + GDP + H+ in the cytosol. cytidine kinase (GTP) (EC 2.7.1.213, 2.7.1.48), encoded by CFSAN00325_RS30650. Rhea 28165; KEGG R00517; MetaNetX MNXR97042.
- ATP + CMP <-> ADP + CDP in the cytosol. Cytidylate Kinase (CMP) (EC 2.7.4.14, 2.7.4.25), encoded by CFSAN00325_RS38870. Rhea 11603; KEGG R00512; MetaNetX MNXR97047.
- AMP + CTP <-> ADP + CDP in the cytosol. adenylate kinase (CTP), encoded by 1182167.3.4449_17.peg.
- ATP + CDP <-> ADP + CTP in the cytosol. Nucleoside-Diphosphate Kinase (ATP:CDP) (EC 2.7.4.6), encoded by CFSAN00325_RS39945. Rhea 25240; KEGG R00570; MetaNetX MNXR101936.
- CTP + H2O + H+ -> Ammonium + UTP in the cytosol. dCTP deaminase (EC 3.5.4.13), encoded by CFSAN00325_RS30655. MetaNetX MNXR82167.
- ATP + Ammonium + UTP -> ADP + CTP + 2 H+ + phosphate in the cytosol. CTP Synthase (NH3) (EC 6.3.4.2), encoded by CFSAN00325_RS24685. Rhea 16600; KEGG R00571; MetaNetX MNXR96944.
- CTP + Reduced thioredoxin -> dCTP + H2O + Oxidized thioredoxin in the cytosol. ribonucleoside-triphosphate reductase (CTP) (EC 1.17.4.2), encoded by CFSAN00325_RS40080. KEGG R02022; MetaNetX MNXR104076.
- AMP + dCTP <-> ADP + dCDP in the cytosol. adenylate kinase (dCTP), encoded by 1182167.3.4449_17.peg.
- ATP + dCMP <-> ADP + dCDP in the cytosol. Cytidylate Kinase (dCMP) (EC 2.7.4.13, 2.7.4.14, 2.7.4.25), encoded by CFSAN00325_RS38870. Rhea 25097; KEGG R01665; MetaNetX MNXR97053.
- ATP + dCDP <-> ADP + dCTP in the cytosol. Nucleoside-Diphosphate Kinase (ATP:dCDP) (EC 2.7.4.6), encoded by CFSAN00325_RS39945. Rhea 27681; KEGG R02326; MetaNetX MNXR101939.
- dCTP + H2O + H+ -> dUTP + Ammonium in the cytosol. dCTP deaminase (EC 3.5.4.13), encoded by CFSAN00325_RS30655. Rhea 22683; KEGG R02325; MetaNetX MNXR97201.
- AMP + dUTP <-> ADP + dUDP in the cytosol. adenylate kinase (dUTP), encoded by 1182167.3.4449_17.peg.
- ATP + dUDP <-> ADP + dUTP in the cytosol. Nucleoside-Diphosphate Kinase (ATP:dUDP) (EC 2.7.4.6), encoded by CFSAN00325_RS39945. Rhea 28585; KEGG R02331; MetaNetX MNXR101938.
- Cytidine + UTP -> CMP + H+ + UDP in the cytosol. UTPcytidine 5-phosphotransferase (EC 2.7.1.48), encoded by CFSAN00325_RS30650. MetaNetX MNXR73672.
- ATP + UDP <-> ADP + UTP in the cytosol. Nucleoside-Diphosphate Kinase (ATP:UDP) (EC 2.7.4.6), encoded by 1182167.3.3395_16.peg. Rhea 25101; KEGG R00156; MetaNetX MNXR101935.
- Reduced thioredoxin + UTP -> dUTP + H2O + Oxidized thioredoxin in the cytosol. ribonucleoside-triphosphate reductase (UTP) (EC 1.17.4.2), encoded by CFSAN00325_RS40080. KEGG R02023; MetaNetX MNXR104079.
- AMP + UTP <-> ADP + UDP in the cytosol. Uridine triphosphate:AMP phosphotransferase (EC 2.7.4.10), encoded by 1182167.3.4449_17.peg. MetaNetX MNXR73615.
- CDP + Reduced thioredoxin -> dCDP + H2O + Oxidized thioredoxin in the cytosol. Ribonucleoside-Diphosphate Reductase (CDP) (EC 1.17.4.1), encoded by CFSAN00325_RS39220 or (CFSAN00325_RS33810 and CFSAN00325_RS33820 and CFSAN00325_RS33815) or CFSAN00325_RS39225. KEGG R02024; MetaNetX MNXR104064.
- ATP + dGMP <-> ADP + dGDP in the cytosol. Deoxyguanylate Kinase (dGMP:ATP) (EC 2.7.4.12, 2.7.4.13, 2.7.4.8), encoded by CFSAN00325_RS27290. Rhea 12700; KEGG R02090; MetaNetX MNXR97320.
- AMP + dGTP <-> ADP + dGDP in the cytosol. adenylate kinase (dGTP), encoded by 1182167.3.4449_17.peg.
- ATP + dGDP <-> ADP + dGTP in the cytosol. Nucleoside-Diphosphate Kinase (ATP:dGDP) (EC 2.7.4.6), encoded by CFSAN00325_RS39945. Rhea 27693; KEGG R01857; MetaNetX MNXR96118.
- ATP + Deoxyuridine -> ADP + dUMP + H+ in the cytosol. Deoxyuridine Kinase (ATP:Deoxyuridine) (EC 2.7.1.145, 2.7.1.21), encoded by CFSAN00325_RS32455. Rhea 28209; KEGG R02099; MetaNetX MNXR97817.
- dUMP + 5,10-Methylenetetrahydrofolate -> 7,8-Dihydrofolate + dTMP in the cytosol. Thymidylate Synthase (EC 2.1.1.45), encoded by 1182167.3.3852_20.peg. KEGG R02101; MetaNetX MNXR104889.
- ATP + dTMP -> ADP + dTDP in the cytosol. DTMP Kinase (EC 2.7.4.12, 2.7.4.13, 2.7.4.9), encoded by CFSAN00325_RS26165. Rhea 13520; KEGG R02094; MetaNetX MNXR97804.
- AMP + dTTP <-> ADP + dTDP in the cytosol. adenylate kinase (dTTP), encoded by 1182167.3.4449_17.peg.
- ATP + dTDP <-> ADP + dTTP in the cytosol. Nucleoside-Diphosphate Kinase (ATP:dTDP) (EC 2.7.4.6), encoded by CFSAN00325_RS39945. Rhea 27685; KEGG R02093; MetaNetX MNXR101937.
- Deoxyuridine + phosphate <-> 2-Deoxy-D-ribose 1-phosphate + uracil in the cytosol. Deoxyuridine Phosphorylase (EC 2.4.2.1, 2.4.2.2, 2.4.2.3, 2.4.2.4), encoded by CFSAN00325_RS41375. Rhea 22827; KEGG R02484; MetaNetX MNXR97818.
- Guanosine 3-diphosphate 5-triphosphate + H2O -> H+ + phosphate + Guanosine 3,5-bis(diphosphate) in the cytosol. guanosine-5-triphosphate,3-diphosphate diphosphatase (EC 3.6.1.40), encoded by CFSAN00325_RS24350. MetaNetX MNXR69191.
- H2O + Guanosine 3,5-bis(diphosphate) -> GDP + Diphosphate in the cytosol. guanosine-3,5-bis(diphosphate) 3-diphosphatase (EC 3.1.7.2), encoded by CFSAN00325_RS27280 or CFSAN00325_RS24625. MetaNetX MNXR69771.
- H2O + Inosine -> Hypoxanthine + D-ribose in the cytosol. Inosine hydrolase (EC 3.2.2.8), encoded by CFSAN00325_RS41755. MetaNetX MNXR69281.
- ATP + GDP <-> ADP + GTP in the cytosol. Nucleoside-Diphosphate Kinase (ATP:GDP) (EC 2.7.4.6), encoded by CFSAN00325_RS39945. Rhea 27689; KEGG R00330; MetaNetX MNXR96119.
- dAMP(2-) + H2O -> 2-deoxyadenosine + phosphate in the cytosol. 5-Nucleotidase (dAMP) (EC 3.1.3.5, 3.1.3.89), encoded by CFSAN00325_RS44870 or CFSAN00325_RS35640. Rhea 29374; KEGG R02088; MetaNetX MNXR102036.
- 2-deoxyadenosine + H2O + H+ -> Deoxyinosine + Ammonium in the cytosol. Deoxyadenosine Deaminase (EC 3.5.4.4), encoded by CFSAN00325_RS29215. Rhea 28193; KEGG R02556; MetaNetX MNXR97076.
- AMP + H2O -> Adenosine + phosphate in the cytosol. 5-Nucleotidase (AMP) (EC 3.1.3.5), encoded by CFSAN00325_RS44870 or CFSAN00325_RS35640. Rhea 29378; KEGG R00183; MetaNetX MNXR102037.
- dGMP + H2O -> Deoxyguanosine + phosphate in the cytosol. 5-Nucleotidase (dGMP) (EC 3.1.3.5, 3.1.3.89), encoded by CFSAN00325_RS44870 or CFSAN00325_RS35640. Rhea 29382; KEGG R01968; MetaNetX MNXR102038.
- ADP + Reduced thioredoxin -> dADP + H2O + Oxidized thioredoxin in the cytosol. Ribonucleoside-Diphosphate Reductase (ADP) (EC 1.17.4.1), encoded by CFSAN00325_RS39220 or (CFSAN00325_RS33815 and CFSAN00325_RS33820 and CFSAN00325_RS33810) or CFSAN00325_RS39225. KEGG R02017; MetaNetX MNXR104060.
- AMP + dATP <-> ADP + dADP in the cytosol. adenylate kinase (dATP), encoded by 1182167.3.4449_17.peg.
- dATP + GMP <-> dADP + GDP in the cytosol. guanylate kinase (GMPdATP) (EC 2.7.4.8), encoded by CFSAN00325_RS27290. MetaNetX MNXR69139.
- ATP + dADP <-> ADP + dATP in the cytosol. Nucleoside-Diphosphate Kinase (ATP:dADP) (EC 2.7.4.6), encoded by CFSAN00325_RS39945. Rhea 27677; KEGG R01137; MetaNetX MNXR101940.
- ATP + dAMP(2-) <-> ADP + dADP in the cytosol. ATP:AMP Phosphotransferase Ec:2.7.4.11, encoded by CFSAN00325_RS47765 or CFSAN00325_RS44900. MetaNetX MNXR68634.
- GDP + Reduced thioredoxin -> dGDP + H2O + Oxidized thioredoxin in the cytosol. Ribonucleoside-Diphosphate Reductase (GDP) (EC 1.17.4.1), encoded by CFSAN00325_RS39220 or (CFSAN00325_RS33820 and CFSAN00325_RS33810 and CFSAN00325_RS33815) or CFSAN00325_RS39225. KEGG R02019; MetaNetX MNXR104062.
- Reduced thioredoxin + UDP -> dUDP + H2O + Oxidized thioredoxin in the cytosol. Ribonucleoside-Diphosphate Reductase (UDP) (EC 1.17.4.1), encoded by CFSAN00325_RS39220 or (CFSAN00325_RS33815 and CFSAN00325_RS33810 and CFSAN00325_RS33820) or CFSAN00325_RS39225. KEGG R02018; MetaNetX MNXR104066.
- ATP + Reduced thioredoxin -> dATP + H2O + Oxidized thioredoxin in the cytosol. ribonucleoside-triphosphate reductase (ATP) (EC 1.17.4.2), encoded by CFSAN00325_RS40080. KEGG R02014; MetaNetX MNXR104070.
- GTP + Reduced thioredoxin -> dGTP + H2O + Oxidized thioredoxin in the cytosol. ribonucleoside-triphosphate reductase (GTP) (EC 1.17.4.2), encoded by CFSAN00325_RS40080. KEGG R02020; MetaNetX MNXR104073.
- ATP + H+ + sulfate -> 5-adenylyl sulfate(2-) + Diphosphate in the cytosol. Sulfate Adenylyltransferase (EC 2.7.7.4), encoded by 1182167.3.1927_10.peg or 1182167.3.1928_9.peg. KEGG R00529; MetaNetX MNXR104240.
- 5-adenylyl sulfate(2-) + ATP -> ADP + H+ + Phosphoadenosine phosphosulfate in the cytosol. Adenylyl-Sulfate Kinase (EC 2.7.1.25), encoded by 1182167.3.1929.peg. Rhea 24155; KEGG R00509; MetaNetX MNXR95159.
- ATP + Thymidine -> ADP + dTMP + H+ in the cytosol. Thymidine Kinase (ATP:Thymidine) (EC 2.7.1.145, 2.7.1.21), encoded by CFSAN00325_RS32455. KEGG R01567; MetaNetX MNXR104885.
- ATP + UMP <-> ADP + UDP in the cytosol. UMP Kinase (EC 2.7.4.14, 2.7.4.22, 2.7.4.4), no gene assigned. KEGG R00158; MetaNetX MNXR105118.
- L-aspartate + GTP + IMP -> N6-(1,2-Dicarboxyethyl)-AMP + GDP + 2 H+ + phosphate in the cytosol. Adenylosuccinate Synthase (EC 6.3.4.4), encoded by 1182167.3.3494.peg. Rhea 15756; KEGG R01135; MetaNetX MNXR95495.
- Cytidine + ITP(3-) -> CMP + H+ + IDP(3-) in the cytosol. ITPcytidine 5-phosphotransferase (EC 2.7.4.14), encoded by CFSAN00325_RS38870. MetaNetX MNXR73711.
- ATP + IDP(3-) <-> ADP + ITP(3-) in the cytosol. Nucleoside-Diphosphate Kinase (ATP:IDP) (EC 2.7.4.6), encoded by CFSAN00325_RS39945. Rhea 30350; KEGG R00722; MetaNetX MNXR101941.
- ATP + GMP <-> ADP + GDP in the cytosol. Guanylate Kinase (GMP:ATP) (EC 2.7.4.8), encoded by CFSAN00325_RS27290. Rhea 20783; KEGG R00332; MetaNetX MNXR100144.
- GMP + 2 H+ + NADPH -> IMP + NADP+ + Ammonium in the cytosol. GMP Reductase (EC 1.7.1.7), encoded by 1182167.3.2763.peg. Rhea 17188; KEGG R01134; MetaNetX MNXR100382.
- H2O + IMP + NAD+ -> H+ + NADH + Xanthosine 5-phosphate in the cytosol. IMP Dehydrogenase (EC 1.1.1.205), encoded by 1182167.3.224_19.peg. Rhea 11711; KEGG R01130; MetaNetX MNXR100830.
- ATP + L-glutamine + H2O + Xanthosine 5-phosphate -> AMP + L-glutamate + GMP + 2 H+ + Diphosphate in the cytosol. GMP Synthase (EC 6.3.5.2), encoded by 1182167.3.225_17.peg. Rhea 11683; KEGG R01231; MetaNetX MNXR100384.
- GMP + H2O -> Guanosine + phosphate in the cytosol. 5-Nucleotidase (GMP) (EC 3.1.3.5), encoded by CFSAN00325_RS35640 or CFSAN00325_RS44870. Rhea 27717; KEGG R01227; MetaNetX MNXR100381.
- Guanosine + H2O -> Guanine + D-ribose in the cytosol. Guanosine ribohydrolase (EC 3.2.2.1), encoded by CFSAN00325_RS41755. MetaNetX MNXR69180.
- ATP + Guanosine -> ADP + GMP + H+ in the cytosol. guanosine kinase (EC 2.7.1.73), encoded by CFSAN00325_RS44885. MetaNetX MNXR2817.
- H2O + Xanthosine 5-phosphate -> phosphate + xanthosine in the cytosol. 5-Nucleotidase (XMP) (EC 3.1.3.5), encoded by CFSAN00325_RS44870 or CFSAN00325_RS35640. Rhea 28533; KEGG R02719; MetaNetX MNXR102029.
- H2O + xanthosine -> D-ribose + Xanthine in the cytosol. Xanthosine hydrolase (EC 3.2.2.8), encoded by CFSAN00325_RS41755. MetaNetX MNXR70077.

Subsystem: Nucleotide interconversion